GCA_014931415.1 (dienerlab/2026_strain_course): curacin A biosynthesis
Organism: an organism or community that the file does not name
3 reactions and 2 genes.

reaction | equation | compartment | EC | gene rule | PMID
rxn00174_c0: malonyl-CoA carboxy-lyase (acetyl-CoA-forming) | H+ + Malonyl-CoA -> CO2 + Acetyl-CoA | cytosol | 4.1.1.9 | CP063121_1_1369 | -
rxn03674_c0: Methylmalonyl-CoA carboxy-lyase | Methylmalonyl-CoA -> CO2 + Propionyl-CoA | cytosol | 4.1.1.9 | CP063121_1_1683 or CP063121_1_1369 | -
rxn15539_c0: methylmalonyl-CoA carboxy-lyase | H+ + L-methylmalonyl-CoA -> CO2 + Propionyl-CoA | cytosol | 4.1.1.9 | CP063121_1_1683 or CP063121_1_1369 | -

Genes: CP063121_1_1369, CP063121_1_1683